One subsystem of KEGGMatrix (TheMEMOLab/SalmonMicrobialGenomeAtlas_SMGA), a genome-scale metabolic model of an organism or community that the file does not name: 58 reactions.
The model file names no subsystems; reactions are grouped by the subsystem or pathway that their identifiers have in BiGG, VMH, KEGG or MetaCyc, so a group may be only a fragment of its pathway.

- H2O + NAD+ + Salicylaldehyde <=> H+ + NADH + SALC in the cytosol. salicylaldehyde:NAD+ oxidoreductase, no gene assigned.
- 2-Hydroxyisophthalic acid <=> CO2 + SALC in the cytosol. rxn04734, no gene assigned.
- O2 + H+ + NADH + SALC <=> H2O + NAD+ + Gentisate in the cytosol. rxn07523, no gene assigned.
- O2 + 5-Sulfosalicylate <=> so4 + Gentisate in the cytosol. rxn07500, no gene assigned.
- O2 + H+ + NADPH + SALC <=> H2O + NADP+ + Gentisate in the cytosol. rxn07524, no gene assigned.
- O2 + H+ + NADH + Naphthalene <=> NAD+ + cis-1,2-Dihydronaphthalene-1,2-diol in the cytosol. naphthalene,NADH:oxygen oxidoreductase (1,2-hydroxylating), no gene assigned.
- NAD+ + cis-1,2-Dihydronaphthalene-1,2-diol <=> H+ + NADH + 1,2-Naphthalenediol in the cytosol. cis-1,2-dihydronaphthalene-1,2-diol:NAD+ 1,2-oxidoreductase, no gene assigned.
- O2 + 1,2-Naphthalenediol <=> 2-Hydroxychromene-2-carboxylate in the cytosol. rxn02878, no gene assigned.
- trans-O-Hydroxybenzylidenepyruvate <=> 2-Hydroxychromene-2-carboxylate in the cytosol. rxn03485, no gene assigned.
- O2 + Naphthalene-1-sulfonate <=> so3 + 1,2-Naphthalenediol in the cytosol. rxn07512, no gene assigned.
- O2 + Naphthalene-2-sulfonate <=> so3 + 1,2-Naphthalenediol in the cytosol. rxn07513, no gene assigned.
- O2 + 1,6-Naphthalenedisulfonic acid <=> so3 + 1,2-Dihydroxynaphthalene-6-sulfonate in the cytosol. rxn07496, no gene assigned.
- O2 + 2,6-Naphthalenedisulfonic acid <=> so3 + 1,2-Dihydroxynaphthalene-6-sulfonate in the cytosol. rxn07497, no gene assigned.
- O2 + 1,2-Dihydroxynaphthalene-6-sulfonate <=> (Z)-4-(2-Hydroxy-5-sulfonatophenyl)-2-oxo-3-butenoate in the cytosol. rxn07498, no gene assigned.
- 2 H2O + (Z)-4-(2-Hydroxy-5-sulfonatophenyl)-2-oxo-3-butenoate <=> pyr + 5-Sulfosalicylate in the cytosol. R07685, no gene assigned.
- pyr + Salicylaldehyde <=> H2O + trans-O-Hydroxybenzylidenepyruvate in the cytosol. rxn03484, no gene assigned.
- H2O + 2-Hydroxy-3-methylbenzalpyruvate <=> pyr + 3-Methylsalicylaldehyde in the cytosol. rxn04722, no gene assigned.
- H2O + NAD+ + 3-Methylsalicylaldehyde <=> H+ + NADH + 3-Methylsalicylate in the cytosol. rxn04723, no gene assigned.
- O2 + H+ + NADH + 3-Methylsalicylate <=> H2O + CO2 + NAD+ + 3-Methylcatechol in the cytosol. salicylate,NADH:oxygen oxidoreductase, no gene assigned.
- H2O + 2-Hydroxy-3-carboxybenzalpyruvate <=> pyr + 3-Formylsalicylic acid in the cytosol. rxn04732, no gene assigned.
- H2O + O2 + 3-Formylsalicylic acid <=> h2o2 + 2-Hydroxyisophthalic acid in the cytosol. rxn04733, no gene assigned.
- H2O + 2-Hydroxy-4-hydroxymethylbenzalpyruvate <=> pyr + 4-Hydroxymethylsalicylaldehyde in the cytosol. rxn04743, no gene assigned.
- H2O + NAD+ + 4-Hydroxymethylsalicylaldehyde <=> H+ + NADH + 4-Hydroxymethylsalicylate in the cytosol. rxn04744, no gene assigned.
- O2 + H+ + NADH + 4-Hydroxymethylsalicylate <=> H2O + CO2 + NAD+ + 4-Hydroxymethylcatechol in the cytosol. salicylate,NADH:oxygen oxidoreductase, no gene assigned.
- Tetralin <=> 5,6,7,8-Tetrahydro-2-naphthoic acid in the cytosol. rxn07175, no gene assigned.
- 2-Naphthoic acid <=> 5,6,7,8-Tetrahydro-2-naphthoic acid in the cytosol. rxn04707, no gene assigned.
- 5,6,7,8-Tetrahydro-2-naphthoic acid <=> Decahydro-2-naphthoic acid in the cytosol. rxn04708, no gene assigned.
- 5,6,7,8-Tetrahydro-2-naphthoic acid <=> cis-2-Carboxycyclohexyl-acetic acid in the cytosol. rxn04709, no gene assigned.
- fum + 2-Methylnaphthalene <=> Naphthyl-2-methyl-succinic acid in the cytosol. rxn04712, no gene assigned.
- Succinyl-CoA + Naphthyl-2-methyl-succinic acid <=> succ + Naphthyl-2-methyl-succinyl-CoA in the cytosol. rxn04713, no gene assigned.
- Naphthyl-2-methyl-succinyl-CoA <=> 2 H+ + Naphthyl-2-methylene-succinyl-CoA in the cytosol. rxn04714, no gene assigned.
- H2O + Naphthyl-2-methylene-succinyl-CoA <=> Naphthyl-2-hydroxymethyl-succinyl CoA in the cytosol. rxn04715, no gene assigned.
- Naphthyl-2-hydroxymethyl-succinyl CoA <=> 2 H+ + Naphthyl-2-oxomethyl-succinyl-CoA in the cytosol. rxn04716, no gene assigned.
- CoA + Naphthyl-2-oxomethyl-succinyl-CoA <=> Succinyl-CoA + 2-Naphthoyl-CoA in the cytosol. rxn04717, no gene assigned.
- H2O + 2-Naphthoyl-CoA <=> CoA + 2-Naphthoic acid in the cytosol. rxn07671, no gene assigned.
- O2 + FADH2 + 2-Naphthoic acid <=> H2O + FAD + 1-Hydroxy-2-naphthoate in the cytosol. rxn04711, no gene assigned.
- H2O + NAD+ + 2-Naphthaldehyde <=> H+ + NADH + 2-Naphthoic acid in the cytosol. rxn04737, no gene assigned.
- O2 + H+ + NADH + 1-Methylnaphthalene <=> NAD+ + cis-1,2-Dihydroxy-1,2-dihydro-8-methylnaphthalene in the cytosol. naphthalene,NADH:oxygen oxidoreductase (1,2-hydroxylating), no gene assigned.
- NAD+ + cis-1,2-Dihydroxy-1,2-dihydro-8-methylnaphthalene <=> H+ + NADH + 1,2-Dihydroxy-8-methylnaphthalene in the cytosol. cis-1,2-dihydronaphthalene-1,2-diol:NAD+ 1,2-oxidoreductase, no gene assigned.
- O2 + 1,2-Dihydroxy-8-methylnaphthalene <=> 2-Hydroxy-8-methylchromene-2-carboxylate in the cytosol. rxn04720, no gene assigned.
- 2-Hydroxy-8-methylchromene-2-carboxylate <=> 2-Hydroxy-3-methylbenzalpyruvate in the cytosol. rxn04721, no gene assigned.
- O2 + H+ + NADH + 1-Methylnaphthalene <=> H2O + NAD+ + 1-Naphthalenemethanol in the cytosol. rxn04725, no gene assigned.
- NAD+ + 1-Naphthalenemethanol <=> H+ + NADH + 1-Naphthaldehyde in the cytosol. alcohol:NAD+ oxidoreductase, no gene assigned.
- H2O + NAD+ + 1-Naphthaldehyde <=> H+ + NADH + 1-Naphthoic acid in the cytosol. rxn04727, no gene assigned.
- O2 + H+ + NADH + 1-Naphthoic acid <=> NAD+ + cis-1,2-Dihydroxy-1,2-dihydro-8-carboxynaphthalene in the cytosol. rxn04728, no gene assigned.
- cis-1,2-Dihydroxy-1,2-dihydro-8-carboxynaphthalene <=> 1,2-Dihydroxy-8-carboxynaphthalene in the cytosol. rxn04729, no gene assigned.
- O2 + 1,2-Dihydroxy-8-carboxynaphthalene <=> 2-Carboxy-2-hydroxy-8-carboxychromene in the cytosol. rxn04730, no gene assigned.
- 2-Carboxy-2-hydroxy-8-carboxychromene <=> 2-Hydroxy-3-carboxybenzalpyruvate in the cytosol. rxn04731, no gene assigned.
- O2 + H+ + NADH + 2-Methylnaphthalene <=> H2O + NAD+ + (2-Naphthyl)methanol in the cytosol. rxn04735, no gene assigned.
- NAD+ + (2-Naphthyl)methanol <=> H+ + NADH + 2-Naphthaldehyde in the cytosol. alcohol:NAD+ oxidoreductase, no gene assigned.
- 2-Naphthaldehyde <=> 4-Formylsalicylic acid in the cytosol. rxn04738, no gene assigned.
- O2 + H+ + NADH + (2-Naphthyl)methanol <=> NAD+ + cis-1,2-Dihydroxy-1,2-dihydro-7-hydroxymethylnaphthalene in the cytosol. naphthalene,NADH:oxygen oxidoreductase (1,2-hydroxylating), no gene assigned.
- NAD+ + cis-1,2-Dihydroxy-1,2-dihydro-7-hydroxymethylnaphthalene <=> H+ + NADH + 1,2-Dihydroxy-7-hydroxymethylnaphthalene in the cytosol. cis-1,2-dihydronaphthalene-1,2-diol:NAD+ 1,2-oxidoreductase, no gene assigned.
- O2 + 1,2-Dihydroxy-7-hydroxymethylnaphthalene <=> 2-Hydroxy-7-hydroxymethylchromene-2-carboxylate in the cytosol. rxn04741, no gene assigned.
- 2-Hydroxy-7-hydroxymethylchromene-2-carboxylate <=> 2-Hydroxy-4-hydroxymethylbenzalpyruvate in the cytosol. rxn04742, no gene assigned.
- O2 + H+ + NADH + 2-Methylnaphthalene <=> NAD+ + cis-1,2-Dihydroxy-1,2-dihydro-7-methylnaphthalene in the cytosol. naphthalene,NADH:oxygen oxidoreductase (1,2-hydroxylating), no gene assigned.
- cis-1,2-Dihydroxy-1,2-dihydro-7-methylnaphthalene <=> m-Cresotic acid in the cytosol. rxn04747, no gene assigned.
- O2 + H+ + NADH + m-Cresotic acid <=> H2O + CO2 + NAD+ + 4-Methylcatechol in the cytosol. salicylate,NADH:oxygen oxidoreductase, no gene assigned.

Subsystem: Naphthalene degradation